A KEGG organism pathway
Organism: Xanthomonas citri subsp. citri UI6 (Prokaryotes > Bacteria > other Gammaproteobacteria > Xanthomonas)
Projected from a reference pathway through KEGG orthologs, so not all of it need apply to this organism.

## Reaction sequence 1 (genes listed for only part of it)
(1) D-Glucose 1-phosphate => ADP-glucose. Reaction R00948. No gene is listed for this step.
(2) ADP-glucose => Amylose. ADP-glucose + Amylose <=> ADP + Amylose (R02421, EC 2.4.1.21). Catalysed by starch synthase: J158_00545.
(3) Amylose <=> Starch (R02110, EC 2.4.1.18). Catalysed by 1,4-alpha-glucan branching enzyme: J158_00271, J158_00546.
(4) Starch => Maltodextrin. Starch + n H2O <=> (n+1) Maltodextrin (R11261, EC 3.2.1.68). Catalysed by isoamylase: J158_00551, J158_03421.
(5) Maltodextrin <=> 1-alpha-D-[(1->4)-alpha-D-Glucosyl](n-1)-alpha-D-glucopyranoside (R01824, EC 5.4.99.15). Catalysed by (1->4)-alpha-D-glucan 1-alpha-D-glucosylmutase: J158_00549.
(6) 1-alpha-D-[(1->4)-alpha-D-Glucosyl](n-1)-alpha-D-glucopyranoside => alpha,alpha-Trehalose. 1-alpha-D-[(1->4)-alpha-D-Glucosyl](n-1)-alpha-D-glucopyranoside + H2O <=> alpha,alpha-Trehalose + Maltodextrin (R11256, EC 3.2.1.141). Catalysed by maltooligosyltrehalose trehalohydrolase: J158_00547.

## Further reactions
D-Glucose 1-phosphate => UDP-glucose. UTP + D-Glucose 1-phosphate <=> Diphosphate + UDP-glucose (R00289, EC 2.7.7.9). Catalysed by UTP--glucose-1-phosphate uridylyltransferase: J158_02454.
Starch => D-Glucose 1-phosphate. Starch + Orthophosphate <=> Amylose + D-Glucose 1-phosphate (R02111, EC 2.4.1.1). Catalysed by 4-alpha-glucanotransferase: J158_00548.
D-Glucose 1-phosphate <=> D-Glucose 6-phosphate (R08639, EC 5.4.2.2). Catalysed by phosphomannomutase / phosphoglucomutase: J158_03740, J158_04067.
D-Glucose => D-Glucose 6-phosphate. ATP + D-Glucose <=> ADP + D-Glucose 6-phosphate (R00299, EC 2.7.1.2). Catalysed by glucokinase: J158_02218, J158_03235, J158_03281.
alpha,alpha-Trehalose => D-Glucose. alpha,alpha-Trehalose + H2O <=> 2 D-Glucose (R00010, EC 3.2.1.28). Catalysed by alpha,alpha-trehalase: J158_00723.
D-Glucose 6-phosphate <=> D-Fructose 6-phosphate (R00771, EC 5.3.1.9). Catalysed by glucose-6-phosphate isomerase: J158_01933.
UDP-glucose + D-Glucose 6-phosphate => alpha,alpha'-Trehalose 6-phosphate. UDP-glucose + alpha-D-Glucose 6-phosphate <=> UDP + alpha,alpha'-Trehalose 6-phosphate (R02737, EC 2.4.1.15). Catalysed by trehalose 6-phosphate synthase: J158_03375.
alpha,alpha'-Trehalose 6-phosphate => alpha,alpha-Trehalose. alpha,alpha'-Trehalose 6-phosphate + H2O <=> alpha,alpha-Trehalose + Orthophosphate (R02778, EC 3.1.3.12). Catalysed by trehalose 6-phosphate phosphatase: J158_03373.
alpha-Maltose 1-phosphate => Amylose. alpha-Maltose 1-phosphate + Amylose(n) <=> Orthophosphate + Amylose(n+2) (R09994, EC 2.4.99.16). Catalysed by starch synthase (maltosyl-transferring): J158_00269.
Cellobiose => D-Glucose. Cellobiose + H2O <=> 2 D-Glucose (R00306, EC 3.2.1.21). Catalysed by beta-glucosidase: J158_01591, J158_01937, J158_03241, J158_04024, J158_04367.
6-Phospho-beta-D-glucosyl-(1,4)-D-glucose => D-Glucose 6-phosphate + D-Glucose. 6-Phospho-beta-D-glucosyl-(1,4)-D-glucose + H2O <=> D-Glucose + D-Glucose 6-phosphate (R00839, EC 3.2.1.86). Catalysed by 6-phospho-beta-glucosidase: J158_03246.
Cellulose => Cellodextrin. Cellulose + H2O <=> Cellulose + Cellodextrin (R11307, EC 3.2.1.4). Catalysed by endoglucanase: J158_00139, J158_00140, J158_00141, J158_00464, J158_00732, J158_02687.
Cellodextrin => Cellobiose + D-Glucose. Cellodextrin + (n-2) H2O <=> (n-2) D-Glucose + Cellobiose (R02887, EC 3.2.1.21). Catalysed by beta-glucosidase: J158_01591, J158_01937, J158_03241, J158_04024, J158_04367.
Cellodextrin <=> Cellobiose (R11308, EC 3.2.1.4). Catalysed by endoglucanase: J158_00139, J158_00140, J158_00141, J158_00464, J158_00732, J158_02687.
Starch <=> Dextrin + Maltose (R02112, EC 3.2.1.1). Catalysed by alpha-amylase: J158_00920; maltose alpha-D-glucosyltransferase / alpha-amylase: J158_00270.
Maltose => D-Glucose. Maltose + H2O <=> 2 D-Glucose (R00028, EC 3.2.1.20). Catalysed by alpha-glucosidase: J158_02768, J158_02772, J158_03476.
Maltose <=> alpha,alpha-Trehalose (R01557, EC 5.4.99.16). Catalysed by maltose alpha-D-glucosyltransferase / alpha-amylase: J158_00270.
Maltose => D-Glucose + Amylose. Amylose + n D-Glucose <=> n Maltose (R05196, EC 2.4.1.25). Catalysed by 4-alpha-glucanotransferase: J158_00548.
Maltodextrin => Maltose. Maltodextrin + H2O <=> Maltose (R11262, EC 3.2.1.1). Catalysed by alpha-amylase: J158_00920; maltose alpha-D-glucosyltransferase / alpha-amylase: J158_00270.
Sucrose => D-Glucose + D-Fructose. Sucrose + H2O <=> D-Fructose + D-Glucose (R00801, EC 3.2.1.20). Catalysed by alpha-glucosidase: J158_02768, J158_02772, J158_03476.
D-Fructose => D-Fructose 6-phosphate. ATP + D-Fructose <=> ADP + D-Fructose 6-phosphate (R00760, EC 2.7.1.4). Catalysed by fructokinase: J158_01706.
Sucrose => D-Fructose + Amylose. Sucrose + Amylose <=> D-Fructose + Amylose (R01823, EC 2.4.1.4). Catalysed by amylosucrase: J158_03655.
UDP-glucose => Cellulose. UDP-glucose + Cellulose <=> UDP + Cellulose (R02889, EC 2.4.1.12). Catalysed by cellulose synthase (UDP-forming): J158_03680.
beta-D-Glucoside => D-Glucose. beta-D-Glucoside + H2O <=> D-Glucose + ROH (R03527, EC 3.2.1.21). Catalysed by beta-glucosidase: J158_01591, J158_01937, J158_03241, J158_04024, J158_04367.

This pathway is Starch and sucrose metabolism - Xanthomonas citri subsp. citri UI6.
KEGG pathway xcj00500
Class: Metabolism > Carbohydrate metabolism
